hypotaurine degradation in an organism or community that the file does not name
Subsystem of Rectum.out.p_ctg.gfa.seq.fa.len.circular.fa.090 (ParkinsonLab/ChickenGIT_modeling), a genome-scale metabolic model of an organism or community that the file does not name. It holds 23 reactions and 1 gene.

- H2O + NADP + 2,5-Dioxopentanoate ⇌ 2 H+ + NADPH + 2-Oxoglutarate in the cytosol. 2,5-dioxopentanoate:NADP+ 5-oxidoreductase (EC 1.2.1.26), encoded by Rectum_out_p_ctg_gfa_seq_fa_len_circular_923390_924805. KEGG R00264; MetaNetX MNXR106443.
- H2O + NAD + Acetaldehyde → 2 H+ + NADH + Acetate in the cytosol. Acetaldehyde:NAD+ oxidoreductase (EC 1.2.1.3, 1.1.1.70), encoded by Rectum_out_p_ctg_gfa_seq_fa_len_circular_923390_924805. KEGG R00710; MetaNetX MNXR95749.
- 2 H+ + NADH + beta-Alanine ⇌ H2O + NAD + 3-Aminopropanal in the cytosol. 3-aminopropanal:NAD+ oxidoreductase (EC 1.2.1.3, 1.1.1.70), encoded by Rectum_out_p_ctg_gfa_seq_fa_len_circular_923390_924805. KEGG R00904; MetaNetX MNXR95748.
- H2O + NAD + D-Glyceraldehyde → 2 H+ + NADH + Glycerate in the cytosol. D-Glyceraldehyde:NAD+ oxidoreductase (EC 1.2.1.3, 1.1.1.70), encoded by Rectum_out_p_ctg_gfa_seq_fa_len_circular_923390_924805. KEGG R01752; MetaNetX MNXR100310.
- H2O + NADP + 4-Aminobutanal → 2 H+ + NADPH + GABA in the cytosol. 4-Aminobutyraldehyde:NAD+ oxidoreductase (EC 1.2.1.3, 1.1.1.70), encoded by Rectum_out_p_ctg_gfa_seq_fa_len_circular_923390_924805. KEGG R01986; MetaNetX MNXR94991.
- H2O + NAD + 4-Aminobutanal → 2 H+ + NADH + GABA in the cytosol. 4-aminobutanal:NAD+ 1-oxidoreductase (EC 1.2.1.3, 1.1.1.70), encoded by Rectum_out_p_ctg_gfa_seq_fa_len_circular_923390_924805. KEGG R02549; MetaNetX MNXR95191.
- H2O + NAD + Indoleacetaldehyde ⇌ 2 H+ + NADH + Indoleacetate in the cytosol. Indole-3-acetaldehyde:NAD+ oxidoreductase (EC 1.2.1.3, 1.1.1.70), encoded by Rectum_out_p_ctg_gfa_seq_fa_len_circular_923390_924805. KEGG R02678; MetaNetX MNXR95744.
- H2O + NAD + 2-Propyn-1-al ⇌ 2 H+ + NADH + Propynoate in the cytosol. 2-Propyn-1-al:NAD+ oxidoreductase (EC 1.2.1.3, 1.1.1.70), encoded by Rectum_out_p_ctg_gfa_seq_fa_len_circular_923390_924805. KEGG R02940; MetaNetX MNXR107839.
- 2 H2O + NAD + Glucurone → 3 H+ + NADH + D-Glucarate in the cytosol. D-Glucuronolactone:NAD+ oxidoreductase (EC 1.2.1.3, 1.1.1.70), encoded by Rectum_out_p_ctg_gfa_seq_fa_len_circular_923390_924805. KEGG R02957; MetaNetX MNXR95753.
- H2O + NAD + 4-Trimethylammoniobutanal ⇌ 2 H+ + NADH + gamma-butyrobetaine in the cytosol. 4-Trimethylammoniobutanal:NAD+ 1-oxidoreductase (EC 1.2.1.3, 1.1.1.70), encoded by Rectum_out_p_ctg_gfa_seq_fa_len_circular_923390_924805. KEGG R03283; MetaNetX MNXR108074.
- H2O + NAD + Protocatechuatealdehyde ⇌ 2 H+ + NADH + Homoprotocatechuate in the cytosol. 3,4-Dihydroxyphenylacetaldehyde:NAD+ oxidoreductase (EC 1.2.1.3, 1.1.1.70), encoded by Rectum_out_p_ctg_gfa_seq_fa_len_circular_923390_924805. KEGG R03300; MetaNetX MNXR94831.
- H2O + NAD + 3-Oxo-2-methylpropanoate ⇌ 2 H+ + NADH + Methylmalonate in the cytosol. (S)-Methylmalonate semialdehyde:NAD+ oxidoreductase (EC 1.2.1.3, 1.1.1.70), encoded by Rectum_out_p_ctg_gfa_seq_fa_len_circular_923390_924805.
- H2O + NAD + Imidazole acetaldehyde ⇌ 2 H+ + NADH + 4-Imidazoleacetate in the cytosol. Imidazole acetaldehyde:NAD+ oxidoreductase (EC 1.2.1.3, 1.1.1.70), encoded by Rectum_out_p_ctg_gfa_seq_fa_len_circular_923390_924805. KEGG R04065; MetaNetX MNXR95745.
- H2O + NAD + 3alpha,7alpha-Dihydroxy-5beta-cholestan-26-al ⇌ 2 H+ + NADH + 3alpha,7alpha-Dihydroxy-5beta-cholestanate in the cytosol. 3alpha,7alpha-Dihydroxy-5beta-cholestan-26-al:NAD+ oxidoreductase (EC 1.2.1.3, 1.1.1.70), encoded by Rectum_out_p_ctg_gfa_seq_fa_len_circular_923390_924805. KEGG R04506; MetaNetX MNXR108934.
- H2O + NAD + 3,4-Dihydroxymandelaldehyde ⇌ 2 H+ + NADH + Dihydroxymandelic acid in the cytosol. 3,4-Dihydroxymandelaldehyde:NAD+ oxidoreductase (EC 1.2.1.3, 1.1.1.70), encoded by Rectum_out_p_ctg_gfa_seq_fa_len_circular_923390_924805. KEGG R04882; MetaNetX MNXR109188.
- H2O + NAD + 3-Methoxy-4-hydroxyphenylglycolaldehyde ⇌ 2 H+ + NADH + Vanillylmandelic acid in the cytosol. 3-Methoxy-4-hydroxyphenylglycolaldehyde:NAD+ oxidoreductase (EC 1.2.1.3, 1.1.1.70), encoded by Rectum_out_p_ctg_gfa_seq_fa_len_circular_923390_924805. KEGG R04891; MetaNetX MNXR109196.
- H2O + NAD + 5-Hydroxyindoleacetaldehyde ⇌ 2 H+ + NADH + 5-Hydroxyindoleacetate in the cytosol. 5-Hydroxyindoleacetaldehyde:NAD+ oxidoreductase (EC 1.2.1.3, 1.1.1.70), encoded by Rectum_out_p_ctg_gfa_seq_fa_len_circular_923390_924805. KEGG R04903; MetaNetX MNXR109205.
- H2O + NAD + N4-Acetylaminobutanal ⇌ 2 H+ + NADH + 4-Acetamidobutanoate in the cytosol. N4-Acetylaminobutanal:NAD+ oxidoreductase (EC 1.2.1.3, 1.1.1.70), encoded by Rectum_out_p_ctg_gfa_seq_fa_len_circular_923390_924805. KEGG R05050; MetaNetX MNXR101805.
- H2O + NAD + 2-Chloroethanal ⇌ 2 H+ + NADH + Chloroacetic acid in the cytosol. Chloroacetaldehyde:NAD+ oxidoreductase (EC 1.2.1.3, 1.1.1.70), encoded by Rectum_out_p_ctg_gfa_seq_fa_len_circular_923390_924805. KEGG R05286; MetaNetX MNXR109457.
- H2O + NAD + Perillaldehyde ⇌ 2 H+ + NADH + Perillic acid in the cytosol. Aldehyde:NAD+ oxidoreductase (EC 1.2.1.3, 1.1.1.70), encoded by Rectum_out_p_ctg_gfa_seq_fa_len_circular_923390_924805. KEGG R06366; MetaNetX MNXR110183.
- H2O + NAD + octanal ⇌ 2 H+ + NADH + octanoate in the cytosol. 1-octanal dehydrogenase (NAD+) (EC 1.2.1.3, 1.1.1.70), encoded by Rectum_out_p_ctg_gfa_seq_fa_len_circular_923390_924805. MetaNetX MNXR95760.
- H2O + NAD + 1-Octanal ⇌ 2 H+ + NADH + octanoate in the cytosol. fatty aldehyde dehydrogenase (EC 1.2.1.3, 1.1.1.70), encoded by Rectum_out_p_ctg_gfa_seq_fa_len_circular_923390_924805.
- H2O + NAD + 3-Butyn-1-al ⇌ 2 H+ + NADH + 3-Butynoate in the cytosol. 3-Butyn-1-al:NAD+ oxidoreductase (EC 1.2.1.3, 1.1.1.70), encoded by Rectum_out_p_ctg_gfa_seq_fa_len_circular_923390_924805.